Pathway: Ribosome biogenesis in eukaryotes - Francisella tularensis subsp. tularensis SCHU S4 NR-28534
KEGG pathway ftq03008
Organism: Francisella tularensis subsp. tularensis SCHU S4 NR-28534 (Prokaryotes > Bacteria > other Gammaproteobacteria > Francisella)
Derived from the reference map by orthology, which does not show that the pathway is active here.
Class: Genetic Information Processing > Translation

Genes
- rnc (RO31_1828): ribonuclease III [K03685; EC 3.1.26.3]
- orn (RO31_0263): oligoribonuclease [K13288; EC 3.1.-.-]
